One subsystem of SRR9206028.asm1 (Gibbons-Lab/2021_microbiome_course_data), a genome-scale metabolic model of an organism or community that the file does not name: 8 reactions and 5 genes.
The model file names no subsystems; reactions are grouped by the subsystem or pathway that their identifiers have in BiGG, VMH, KEGG or MetaCyc, so a group may be only a fragment of its pathway.

- Acetate + ATP → Acetyl adenylate + Diphosphate in the cytosol. Acetate CoA ligase AMP-forming, encoded by k141_115_407.
- Acetyl adenylate + Coenzyme A ⇌ Acetyl-CoA + AMP in the cytosol. Acetyl adenylate CoA ligase AMP-forming, encoded by k141_115_407.
- D-Glucose ⇌ Beta-D-Glucose in the cytosol. Alpha-D-Glucose 1-epimerase, no gene assigned.
- ATP + Beta-D-Glucose → ADP + Beta D glucose 6 phosphate + H+ in the cytosol. ATP D-glucose 6-phosphotransferase, encoded by k141_18_36.
- ATP + D-Gluconate → 6-Phospho-D-gluconate + ADP + H+ in the cytosol. Gluconokinase, encoded by k141_75_9.
- Alpha D-glucose ⇌ D-Glucose in the cytosol. Aldose 1-epimerase (EC 5.1.3.3), encoded by k141_31_74.
- ATP + D-Glucose → ADP + D-Glucose 6-phosphate + H+ in the cytosol. Hexokinase (D-glucose:ATP), encoded by k141_18_36.
- ATP + D-Ribose → ADP + Alpha-D-Ribose 5-phosphate + H+ in the cytosol. Ribokinase reversible, encoded by k141_18_362.

Genes: k141_115_407, k141_18_36, k141_75_9, k141_31_74, k141_18_362

Subsystem: Carbohydrate Metabolism